folate polyglutamylation in Limosilactobacillus reuteri
Subsystem of I49 (AGStecher/OMM12-Resource), a genome-scale metabolic model of Limosilactobacillus reuteri. It holds 7 reactions and 4 genes.

- ATP + L-Glutamate + Dihydropteroate => Phosphate + H+ + ADP + Dihydrofolate in the cytosol. 7,8-dihydropteroate:L-glutamate ligase (ADP-forming) (EC 6.3.2.12), encoded by QQR14422_1 or QQR15086_1.
- ATP + L-Glutamate + Tetrahydrofolate => Phosphate + H+ + ADP + THF-L-glutamate in the cytosol. Tetrahydrofolate:L-glutamate gamma-ligase (ADP-forming) (EC 6.3.2.17), encoded by QQR15086_1.
- ATP + Formate + Tetrahydrofolate => Phosphate + ADP + 10-Formyltetrahydrofolate in the cytosol. Formate:tetrahydrofolate ligase (ADP-forming) (EC 6.3.4.3), encoded by QQR15459_1.
- ATP + L-Glutamate + 10-Formyltetrahydrofolate => Phosphate + H+ + ADP + 10-Formyl-THF-L-glutamate in the cytosol. 10-Formyltetrahydrofolate:L-glutamate ligase (ADP-forming) (EC 6.3.2.12), encoded by QQR14422_1 or QQR15086_1.
- ATP + L-Glutamate + 10-Formyl-THF-L-glutamate => Phosphate + H+ + ADP + 10-Formyl-THF-polyglutamate in the cytosol. 10-Formyltetrahydrofolyl L-glutamate:L-glutamate gamma-ligase (ADP-forming) (EC 6.3.2.17), encoded by QQR15086_1.
- H2O + Glycine + 5-10-Methylenetetrahydrofolate <=> L-Serine + Tetrahydrofolate in the cytosol. 5,10-Methylenetetrahydrofolate:glycine hydroxymethyltransferase (EC 2.1.2.1), encoded by QQR15140_1.
- L-Serine + H4MPT => H2O + Glycine + 5,10-Methylenetetrahydromethanopterin in the cytosol. 5,10-methylenetetrahydromethanopterin:glycine hydroxymethyltransferase (EC 2.1.2.1), encoded by QQR15140_1. Closed in the default model.

Genes: QQR15086_1, QQR15459_1, QQR15140_1, QQR14422_1